Cardiolipin synthase (gene CRLS1, UniProt Q9UJA2, HMDBP03379, locus 20p13-p12.3); also called CLS, Protein GCD10 homolog (part 6 of 79)

Organism: Homo sapiens

Pathways:
Cardiolipin Biosynthesis CL(18:0/18:1(11Z)/18:1(11Z)/18:1(11Z)) (SMP28113); Cardiolipin Biosynthesis CL(18:0/18:1(11Z)/18:1(11Z)/18:1(9Z)) (SMP28114); Cardiolipin Biosynthesis CL(18:0/18:1(11Z)/18:1(11Z)/18:2(9Z,12Z)) (SMP28115); Cardiolipin Biosynthesis CL(18:0/18:1(11Z)/18:1(11Z)/20:4(5Z,8Z,11Z,14Z)) (SMP28116); Cardiolipin Biosynthesis CL(18:0/18:1(11Z)/18:1(11Z)/22:5(4Z,7Z,10Z,13Z,16Z)) (SMP28117); Cardiolipin Biosynthesis CL(18:0/18:1(11Z)/18:1(11Z)/22:5(7Z,10Z,13Z,16Z,19Z)) (SMP28118); Cardiolipin Biosynthesis CL(18:0/18:1(11Z)/18:1(11Z)/22:6(4Z,7Z,10Z,13Z,16Z,19Z)) (SMP28119); Cardiolipin Biosynthesis CL(18:0/18:1(11Z)/18:1(9Z)/16:0) (SMP28120); Cardiolipin Biosynthesis CL(18:0/18:1(11Z)/18:1(9Z)/16:1(9Z)) (SMP28121); Cardiolipin Biosynthesis CL(18:0/18:1(11Z)/18:1(9Z)/18:0) (SMP28122); Cardiolipin Biosynthesis CL(18:0/18:1(11Z)/18:1(9Z)/18:1(11Z)) (SMP28123); Cardiolipin Biosynthesis CL(18:0/18:1(11Z)/18:1(9Z)/18:1(9Z)) (SMP28124); Cardiolipin Biosynthesis CL(18:0/18:1(11Z)/18:1(9Z)/18:2(9Z,12Z)) (SMP28125); Cardiolipin Biosynthesis CL(18:0/18:1(11Z)/18:1(9Z)/20:4(5Z,8Z,11Z,14Z)) (SMP28126); Cardiolipin Biosynthesis CL(18:0/18:1(11Z)/18:1(9Z)/22:5(4Z,7Z,10Z,13Z,16Z)) (SMP28127); Cardiolipin Biosynthesis CL(18:0/18:1(11Z)/18:1(9Z)/22:5(7Z,10Z,13Z,16Z,19Z)) (SMP28128); Cardiolipin Biosynthesis CL(18:0/18:1(11Z)/18:1(9Z)/22:6(4Z,7Z,10Z,13Z,16Z,19Z)) (SMP28129); Cardiolipin Biosynthesis CL(18:0/18:1(11Z)/18:2(9Z,12Z)/18:0) (SMP28130); Cardiolipin Biosynthesis CL(18:0/18:1(11Z)/18:2(9Z,12Z)/18:1(11Z)) (SMP28131); Cardiolipin Biosynthesis CL(18:0/18:1(11Z)/18:2(9Z,12Z)/18:1(9Z)) (SMP28132); Cardiolipin Biosynthesis CL(18:0/18:1(11Z)/18:2(9Z,12Z)/18:2(9Z,12Z)) (SMP28133); Cardiolipin Biosynthesis CL(18:0/18:1(11Z)/20:4(5Z,8Z,11Z,14Z)/18:0) (SMP28134); Cardiolipin Biosynthesis CL(18:0/18:1(11Z)/20:4(5Z,8Z,11Z,14Z)/18:1(11Z)) (SMP28135); Cardiolipin Biosynthesis CL(18:0/18:1(11Z)/20:4(5Z,8Z,11Z,14Z)/18:1(9Z)) (SMP28136); Cardiolipin Biosynthesis CL(18:0/18:1(11Z)/20:4(5Z,8Z,11Z,14Z)/20:4(5Z,8Z,11Z,14Z)) (SMP28137); Cardiolipin Biosynthesis CL(18:0/18:1(11Z)/22:5(4Z,7Z,10Z,13Z,16Z)/18:0) (SMP28138); Cardiolipin Biosynthesis CL(18:0/18:1(11Z)/22:5(4Z,7Z,10Z,13Z,16Z)/18:1(11Z)) (SMP28139); Cardiolipin Biosynthesis CL(18:0/18:1(11Z)/22:5(4Z,7Z,10Z,13Z,16Z)/18:1(9Z)) (SMP28140); Cardiolipin Biosynthesis CL(18:0/18:1(11Z)/22:5(4Z,7Z,10Z,13Z,16Z)/22:5(4Z,7Z,10Z,13Z,16Z)) (SMP28141); Cardiolipin Biosynthesis CL(18:0/18:1(11Z)/22:5(4Z,7Z,10Z,13Z,16Z)/22:5(7Z,10Z,13Z,16Z,19Z)) (SMP28142); Cardiolipin Biosynthesis CL(18:0/18:1(11Z)/22:5(7Z,10Z,13Z,16Z,19Z)/18:0) (SMP28143); Cardiolipin Biosynthesis CL(18:0/18:1(11Z)/22:5(7Z,10Z,13Z,16Z,19Z)/18:1(11Z)) (SMP28144); Cardiolipin Biosynthesis CL(18:0/18:1(11Z)/22:5(7Z,10Z,13Z,16Z,19Z)/18:1(9Z)) (SMP28145); Cardiolipin Biosynthesis CL(18:0/18:1(11Z)/22:5(7Z,10Z,13Z,16Z,19Z)/22:5(4Z,7Z,10Z,13Z,16Z)) (SMP28146); Cardiolipin Biosynthesis CL(18:0/18:1(11Z)/22:5(7Z,10Z,13Z,16Z,19Z)/22:5(7Z,10Z,13Z,16Z,19Z)) (SMP28147); Cardiolipin Biosynthesis CL(18:0/18:1(11Z)/22:6(4Z,7Z,10Z,13Z,16Z,19Z)/18:0) (SMP28148); Cardiolipin Biosynthesis CL(18:0/18:1(11Z)/22:6(4Z,7Z,10Z,13Z,16Z,19Z)/18:1(11Z)) (SMP28149); Cardiolipin Biosynthesis CL(18:0/18:1(11Z)/22:6(4Z,7Z,10Z,13Z,16Z,19Z)/18:1(9Z)) (SMP28150); Cardiolipin Biosynthesis CL(18:0/18:1(11Z)/22:6(4Z,7Z,10Z,13Z,16Z,19Z)/22:6(4Z,7Z,10Z,13Z,16Z,19Z)) (SMP28151); Cardiolipin Biosynthesis CL(18:0/18:1(9Z)/16:1(9Z)/16:1(9Z)) (SMP28152); Cardiolipin Biosynthesis CL(18:0/18:1(9Z)/16:1(9Z)/18:0) (SMP28153); Cardiolipin Biosynthesis CL(18:0/18:1(9Z)/16:1(9Z)/18:1(11Z)) (SMP28154); Cardiolipin Biosynthesis CL(18:0/18:1(9Z)/16:1(9Z)/18:1(9Z)) (SMP28155); Cardiolipin Biosynthesis CL(18:0/18:1(9Z)/18:0/18:1(9Z)) (SMP28156); Cardiolipin Biosynthesis CL(18:0/18:1(9Z)/18:0/18:2(9Z,12Z)) (SMP28157); Cardiolipin Biosynthesis CL(18:0/18:1(9Z)/18:0/20:4(5Z,8Z,11Z,14Z)) (SMP28158); Cardiolipin Biosynthesis CL(18:0/18:1(9Z)/18:0/22:5(4Z,7Z,10Z,13Z,16Z)) (SMP28159); Cardiolipin Biosynthesis CL(18:0/18:1(9Z)/18:0/22:5(7Z,10Z,13Z,16Z,19Z)) (SMP28160); Cardiolipin Biosynthesis CL(18:0/18:1(9Z)/18:0/22:6(4Z,7Z,10Z,13Z,16Z,19Z)) (SMP28161); Cardiolipin Biosynthesis CL(18:0/18:1(9Z)/18:1(11Z)/16:0) (SMP28162); Cardiolipin Biosynthesis CL(18:0/18:1(9Z)/18:1(11Z)/16:1(9Z)) (SMP28163); Cardiolipin Biosynthesis CL(18:0/18:1(9Z)/18:1(11Z)/18:0) (SMP28164); Cardiolipin Biosynthesis CL(18:0/18:1(9Z)/18:1(11Z)/18:1(11Z)) (SMP28165); Cardiolipin Biosynthesis CL(18:0/18:1(9Z)/18:1(11Z)/18:1(9Z)) (SMP28166); Cardiolipin Biosynthesis CL(18:0/18:1(9Z)/18:1(11Z)/18:2(9Z,12Z)) (SMP28167); Cardiolipin Biosynthesis CL(18:0/18:1(9Z)/18:1(11Z)/20:4(5Z,8Z,11Z,14Z)) (SMP28168); Cardiolipin Biosynthesis CL(18:0/18:1(9Z)/18:1(11Z)/22:5(4Z,7Z,10Z,13Z,16Z)) (SMP28169); Cardiolipin Biosynthesis CL(18:0/18:1(9Z)/18:1(11Z)/22:5(7Z,10Z,13Z,16Z,19Z)) (SMP28170); Cardiolipin Biosynthesis CL(18:0/18:1(9Z)/18:1(11Z)/22:6(4Z,7Z,10Z,13Z,16Z,19Z)) (SMP28171); Cardiolipin Biosynthesis CL(18:0/18:1(9Z)/18:1(9Z)/16:0) (SMP28172); Cardiolipin Biosynthesis CL(18:0/18:1(9Z)/18:1(9Z)/16:1(9Z)) (SMP28173); Cardiolipin Biosynthesis CL(18:0/18:1(9Z)/18:1(9Z)/18:0) (SMP28174); Cardiolipin Biosynthesis CL(18:0/18:1(9Z)/18:1(9Z)/18:1(11Z)) (SMP28175); Cardiolipin Biosynthesis CL(18:0/18:1(9Z)/18:1(9Z)/18:1(9Z)) (SMP28176); Cardiolipin Biosynthesis CL(18:0/18:1(9Z)/18:1(9Z)/18:2(9Z,12Z)) (SMP28177); Cardiolipin Biosynthesis CL(18:0/18:1(9Z)/18:1(9Z)/20:4(5Z,8Z,11Z,14Z)) (SMP28178); Cardiolipin Biosynthesis CL(18:0/18:1(9Z)/18:1(9Z)/22:5(4Z,7Z,10Z,13Z,16Z)) (SMP28179); Cardiolipin Biosynthesis CL(18:0/18:1(9Z)/18:1(9Z)/22:5(7Z,10Z,13Z,16Z,19Z)) (SMP28180); Cardiolipin Biosynthesis CL(18:0/18:1(9Z)/18:1(9Z)/22:6(4Z,7Z,10Z,13Z,16Z,19Z)) (SMP28181); Cardiolipin Biosynthesis CL(18:0/18:1(9Z)/18:2(9Z,12Z)/18:0) (SMP28182); Cardiolipin Biosynthesis CL(18:0/18:1(9Z)/18:2(9Z,12Z)/18:1(11Z)) (SMP28183); Cardiolipin Biosynthesis CL(18:0/18:1(9Z)/18:2(9Z,12Z)/18:1(9Z)) (SMP28184); Cardiolipin Biosynthesis CL(18:0/18:1(9Z)/18:2(9Z,12Z)/18:2(9Z,12Z)) (SMP28185); Cardiolipin Biosynthesis CL(18:0/18:1(9Z)/20:4(5Z,8Z,11Z,14Z)/18:0) (SMP28186); Cardiolipin Biosynthesis CL(18:0/18:1(9Z)/20:4(5Z,8Z,11Z,14Z)/18:1(11Z)) (SMP28187); Cardiolipin Biosynthesis CL(18:0/18:1(9Z)/20:4(5Z,8Z,11Z,14Z)/18:1(9Z)) (SMP28188); Cardiolipin Biosynthesis CL(18:0/18:1(9Z)/20:4(5Z,8Z,11Z,14Z)/20:4(5Z,8Z,11Z,14Z)) (SMP28189); Cardiolipin Biosynthesis CL(18:0/18:1(9Z)/22:5(4Z,7Z,10Z,13Z,16Z)/18:0) (SMP28190); Cardiolipin Biosynthesis CL(18:0/18:1(9Z)/22:5(4Z,7Z,10Z,13Z,16Z)/18:1(11Z)) (SMP28191); Cardiolipin Biosynthesis CL(18:0/18:1(9Z)/22:5(4Z,7Z,10Z,13Z,16Z)/18:1(9Z)) (SMP28192); Cardiolipin Biosynthesis CL(18:0/18:1(9Z)/22:5(4Z,7Z,10Z,13Z,16Z)/22:5(4Z,7Z,10Z,13Z,16Z)) (SMP28193); Cardiolipin Biosynthesis CL(18:0/18:1(9Z)/22:5(4Z,7Z,10Z,13Z,16Z)/22:5(7Z,10Z,13Z,16Z,19Z)) (SMP28194); Cardiolipin Biosynthesis CL(18:0/18:1(9Z)/22:5(7Z,10Z,13Z,16Z,19Z)/18:0) (SMP28195); Cardiolipin Biosynthesis CL(18:0/18:1(9Z)/22:5(7Z,10Z,13Z,16Z,19Z)/18:1(11Z)) (SMP28196); Cardiolipin Biosynthesis CL(18:0/18:1(9Z)/22:5(7Z,10Z,13Z,16Z,19Z)/18:1(9Z)) (SMP28197); Cardiolipin Biosynthesis CL(18:0/18:1(9Z)/22:5(7Z,10Z,13Z,16Z,19Z)/22:5(4Z,7Z,10Z,13Z,16Z)) (SMP28198); Cardiolipin Biosynthesis CL(18:0/18:1(9Z)/22:5(7Z,10Z,13Z,16Z,19Z)/22:5(7Z,10Z,13Z,16Z,19Z)) (SMP28199); Cardiolipin Biosynthesis CL(18:0/18:1(9Z)/22:6(4Z,7Z,10Z,13Z,16Z,19Z)/18:0) (SMP28200); Cardiolipin Biosynthesis CL(18:0/18:1(9Z)/22:6(4Z,7Z,10Z,13Z,16Z,19Z)/18:1(11Z)) (SMP28201); Cardiolipin Biosynthesis CL(18:0/18:1(9Z)/22:6(4Z,7Z,10Z,13Z,16Z,19Z)/18:1(9Z)) (SMP28202); Cardiolipin Biosynthesis CL(18:0/18:1(9Z)/22:6(4Z,7Z,10Z,13Z,16Z,19Z)/22:6(4Z,7Z,10Z,13Z,16Z,19Z)) (SMP28203); Cardiolipin Biosynthesis CL(18:0/18:2(9Z,12Z)/16:1(9Z)/16:1(9Z)) (SMP28204); Cardiolipin Biosynthesis CL(18:0/18:2(9Z,12Z)/16:1(9Z)/18:0) (SMP28205); Cardiolipin Biosynthesis CL(18:0/18:2(9Z,12Z)/16:1(9Z)/18:2(9Z,12Z)) (SMP28206); Cardiolipin Biosynthesis CL(18:0/18:2(9Z,12Z)/18:0/18:2(9Z,12Z)) (SMP28207); Cardiolipin Biosynthesis CL(18:0/18:2(9Z,12Z)/18:0/20:4(5Z,8Z,11Z,14Z)) (SMP28208); Cardiolipin Biosynthesis CL(18:0/18:2(9Z,12Z)/18:0/22:5(4Z,7Z,10Z,13Z,16Z)) (SMP28209); Cardiolipin Biosynthesis CL(18:0/18:2(9Z,12Z)/18:0/22:5(7Z,10Z,13Z,16Z,19Z)) (SMP28210); Cardiolipin Biosynthesis CL(18:0/18:2(9Z,12Z)/18:0/22:6(4Z,7Z,10Z,13Z,16Z,19Z)) (SMP28211); Cardiolipin Biosynthesis CL(18:0/18:2(9Z,12Z)/18:1(11Z)/18:0) (SMP28212); Cardiolipin Biosynthesis CL(18:0/18:2(9Z,12Z)/18:1(11Z)/18:1(11Z)) (SMP28213); Cardiolipin Biosynthesis CL(18:0/18:2(9Z,12Z)/18:1(11Z)/18:1(9Z)) (SMP28214); Cardiolipin Biosynthesis CL(18:0/18:2(9Z,12Z)/18:1(11Z)/18:2(9Z,12Z)) (SMP28215); Cardiolipin Biosynthesis CL(18:0/18:2(9Z,12Z)/18:1(9Z)/18:0) (SMP28216); Cardiolipin Biosynthesis CL(18:0/18:2(9Z,12Z)/18:1(9Z)/18:1(11Z)) (SMP28217); Cardiolipin Biosynthesis CL(18:0/18:2(9Z,12Z)/18:1(9Z)/18:1(9Z)) (SMP28218); Cardiolipin Biosynthesis CL(18:0/18:2(9Z,12Z)/18:1(9Z)/18:2(9Z,12Z)) (SMP28219); Cardiolipin Biosynthesis CL(18:0/18:2(9Z,12Z)/18:2(9Z,12Z)/16:0) (SMP28220); Cardiolipin Biosynthesis CL(18:0/18:2(9Z,12Z)/18:2(9Z,12Z)/16:1(9Z)) (SMP28221); Cardiolipin Biosynthesis CL(18:0/18:2(9Z,12Z)/18:2(9Z,12Z)/18:0) (SMP28222); Cardiolipin Biosynthesis CL(18:0/18:2(9Z,12Z)/18:2(9Z,12Z)/18:1(11Z)) (SMP28223); Cardiolipin Biosynthesis CL(18:0/18:2(9Z,12Z)/18:2(9Z,12Z)/18:1(9Z)) (SMP28224); Cardiolipin Biosynthesis CL(18:0/18:2(9Z,12Z)/18:2(9Z,12Z)/18:2(9Z,12Z)) (SMP28225); Cardiolipin Biosynthesis CL(18:0/18:2(9Z,12Z)/18:2(9Z,12Z)/20:4(5Z,8Z,11Z,14Z)) (SMP28226); Cardiolipin Biosynthesis CL(18:0/18:2(9Z,12Z)/18:2(9Z,12Z)/22:5(4Z,7Z,10Z,13Z,16Z)) (SMP28227); Cardiolipin Biosynthesis CL(18:0/18:2(9Z,12Z)/18:2(9Z,12Z)/22:5(7Z,10Z,13Z,16Z,19Z)) (SMP28228); Cardiolipin Biosynthesis CL(18:0/18:2(9Z,12Z)/18:2(9Z,12Z)/22:6(4Z,7Z,10Z,13Z,16Z,19Z)) (SMP28229); Cardiolipin Biosynthesis CL(18:0/18:2(9Z,12Z)/20:4(5Z,8Z,11Z,14Z)/18:0) (SMP28230); Cardiolipin Biosynthesis CL(18:0/18:2(9Z,12Z)/20:4(5Z,8Z,11Z,14Z)/18:2(9Z,12Z)) (SMP28231); Cardiolipin Biosynthesis CL(18:0/18:2(9Z,12Z)/20:4(5Z,8Z,11Z,14Z)/20:4(5Z,8Z,11Z,14Z)) (SMP28232); Cardiolipin Biosynthesis CL(18:0/18:2(9Z,12Z)/22:5(4Z,7Z,10Z,13Z,16Z)/18:0) (SMP28233); Cardiolipin Biosynthesis CL(18:0/18:2(9Z,12Z)/22:5(4Z,7Z,10Z,13Z,16Z)/18:2(9Z,12Z)) (SMP28234); Cardiolipin Biosynthesis CL(18:0/18:2(9Z,12Z)/22:5(4Z,7Z,10Z,13Z,16Z)/22:5(4Z,7Z,10Z,13Z,16Z)) (SMP28235); Cardiolipin Biosynthesis CL(18:0/18:2(9Z,12Z)/22:5(4Z,7Z,10Z,13Z,16Z)/22:5(7Z,10Z,13Z,16Z,19Z)) (SMP28236); Cardiolipin Biosynthesis CL(18:0/18:2(9Z,12Z)/22:5(7Z,10Z,13Z,16Z,19Z)/18:0) (SMP28237); Cardiolipin Biosynthesis CL(18:0/18:2(9Z,12Z)/22:5(7Z,10Z,13Z,16Z,19Z)/18:2(9Z,12Z)) (SMP28238); Cardiolipin Biosynthesis CL(18:0/18:2(9Z,12Z)/22:5(7Z,10Z,13Z,16Z,19Z)/22:5(4Z,7Z,10Z,13Z,16Z)) (SMP28239); Cardiolipin Biosynthesis CL(18:0/18:2(9Z,12Z)/22:5(7Z,10Z,13Z,16Z,19Z)/22:5(7Z,10Z,13Z,16Z,19Z)) (SMP28240); Cardiolipin Biosynthesis CL(18:0/18:2(9Z,12Z)/22:6(4Z,7Z,10Z,13Z,16Z,19Z)/18:0) (SMP28241); Cardiolipin Biosynthesis CL(18:0/18:2(9Z,12Z)/22:6(4Z,7Z,10Z,13Z,16Z,19Z)/18:2(9Z,12Z)) (SMP28242); Cardiolipin Biosynthesis CL(18:0/18:2(9Z,12Z)/22:6(4Z,7Z,10Z,13Z,16Z,19Z)/22:6(4Z,7Z,10Z,13Z,16Z,19Z)) (SMP28243); Cardiolipin Biosynthesis CL(18:0/20:4(5Z,8Z,11Z,14Z)/16:1(9Z)/16:1(9Z)) (SMP28244); Cardiolipin Biosynthesis CL(18:0/20:4(5Z,8Z,11Z,14Z)/16:1(9Z)/18:0) (SMP28245); Cardiolipin Biosynthesis CL(18:0/20:4(5Z,8Z,11Z,14Z)/16:1(9Z)/20:4(5Z,8Z,11Z,14Z)) (SMP28246); Cardiolipin Biosynthesis CL(18:0/20:4(5Z,8Z,11Z,14Z)/18:0/20:4(5Z,8Z,11Z,14Z)) (SMP28247); Cardiolipin Biosynthesis CL(18:0/20:4(5Z,8Z,11Z,14Z)/18:0/22:5(4Z,7Z,10Z,13Z,16Z)) (SMP28248); Cardiolipin Biosynthesis CL(18:0/20:4(5Z,8Z,11Z,14Z)/18:0/22:5(7Z,10Z,13Z,16Z,19Z)) (SMP28249); Cardiolipin Biosynthesis CL(18:0/20:4(5Z,8Z,11Z,14Z)/18:0/22:6(4Z,7Z,10Z,13Z,16Z,19Z)) (SMP28250); Cardiolipin Biosynthesis CL(18:0/20:4(5Z,8Z,11Z,14Z)/18:1(11Z)/18:0) (SMP28251); Cardiolipin Biosynthesis CL(18:0/20:4(5Z,8Z,11Z,14Z)/18:1(11Z)/18:1(11Z)) (SMP28252); Cardiolipin Biosynthesis CL(18:0/20:4(5Z,8Z,11Z,14Z)/18:1(11Z)/18:1(9Z)) (SMP28253); Cardiolipin Biosynthesis CL(18:0/20:4(5Z,8Z,11Z,14Z)/18:1(11Z)/20:4(5Z,8Z,11Z,14Z)) (SMP28254); Cardiolipin Biosynthesis CL(18:0/20:4(5Z,8Z,11Z,14Z)/18:1(9Z)/18:0) (SMP28255); Cardiolipin Biosynthesis CL(18:0/20:4(5Z,8Z,11Z,14Z)/18:1(9Z)/18:1(11Z)) (SMP28256); Cardiolipin Biosynthesis CL(18:0/20:4(5Z,8Z,11Z,14Z)/18:1(9Z)/18:1(9Z)) (SMP28257); Cardiolipin Biosynthesis CL(18:0/20:4(5Z,8Z,11Z,14Z)/18:1(9Z)/20:4(5Z,8Z,11Z,14Z)) (SMP28258); Cardiolipin Biosynthesis CL(18:0/20:4(5Z,8Z,11Z,14Z)/18:2(9Z,12Z)/18:0) (SMP28259); Cardiolipin Biosynthesis CL(18:0/20:4(5Z,8Z,11Z,14Z)/18:2(9Z,12Z)/18:2(9Z,12Z)) (SMP28260); Cardiolipin Biosynthesis CL(18:0/20:4(5Z,8Z,11Z,14Z)/18:2(9Z,12Z)/20:4(5Z,8Z,11Z,14Z)) (SMP28261); Cardiolipin Biosynthesis CL(18:0/20:4(5Z,8Z,11Z,14Z)/20:4(5Z,8Z,11Z,14Z)/16:0) (SMP28262); Cardiolipin Biosynthesis CL(18:0/20:4(5Z,8Z,11Z,14Z)/20:4(5Z,8Z,11Z,14Z)/16:1(9Z)) (SMP28263); Cardiolipin Biosynthesis CL(18:0/20:4(5Z,8Z,11Z,14Z)/20:4(5Z,8Z,11Z,14Z)/18:0) (SMP28264); Cardiolipin Biosynthesis CL(18:0/20:4(5Z,8Z,11Z,14Z)/20:4(5Z,8Z,11Z,14Z)/18:1(11Z)) (SMP28265); Cardiolipin Biosynthesis CL(18:0/20:4(5Z,8Z,11Z,14Z)/20:4(5Z,8Z,11Z,14Z)/18:1(9Z)) (SMP28266); Cardiolipin Biosynthesis CL(18:0/20:4(5Z,8Z,11Z,14Z)/20:4(5Z,8Z,11Z,14Z)/18:2(9Z,12Z)) (SMP28267); Cardiolipin Biosynthesis CL(18:0/20:4(5Z,8Z,11Z,14Z)/20:4(5Z,8Z,11Z,14Z)/20:4(5Z,8Z,11Z,14Z)) (SMP28268); Cardiolipin Biosynthesis CL(18:0/20:4(5Z,8Z,11Z,14Z)/20:4(5Z,8Z,11Z,14Z)/22:5(4Z,7Z,10Z,13Z,16Z)) (SMP28269); Cardiolipin Biosynthesis CL(18:0/20:4(5Z,8Z,11Z,14Z)/20:4(5Z,8Z,11Z,14Z)/22:5(7Z,10Z,13Z,16Z,19Z)) (SMP28270); Cardiolipin Biosynthesis CL(18:0/20:4(5Z,8Z,11Z,14Z)/20:4(5Z,8Z,11Z,14Z)/22:6(4Z,7Z,10Z,13Z,16Z,19Z)) (SMP28271); Cardiolipin Biosynthesis CL(18:0/20:4(5Z,8Z,11Z,14Z)/22:5(4Z,7Z,10Z,13Z,16Z)/18:0) (SMP28272); Cardiolipin Biosynthesis CL(18:0/20:4(5Z,8Z,11Z,14Z)/22:5(4Z,7Z,10Z,13Z,16Z)/20:4(5Z,8Z,11Z,14Z)) (SMP28273); Cardiolipin Biosynthesis CL(18:0/20:4(5Z,8Z,11Z,14Z)/22:5(4Z,7Z,10Z,13Z,16Z)/22:5(4Z,7Z,10Z,13Z,16Z)) (SMP28274); Cardiolipin Biosynthesis CL(18:0/20:4(5Z,8Z,11Z,14Z)/22:5(4Z,7Z,10Z,13Z,16Z)/22:5(7Z,10Z,13Z,16Z,19Z)) (SMP28275); Cardiolipin Biosynthesis CL(18:0/20:4(5Z,8Z,11Z,14Z)/22:5(7Z,10Z,13Z,16Z,19Z)/18:0) (SMP28276); Cardiolipin Biosynthesis CL(18:0/20:4(5Z,8Z,11Z,14Z)/22:5(7Z,10Z,13Z,16Z,19Z)/20:4(5Z,8Z,11Z,14Z)) (SMP28277); Cardiolipin Biosynthesis CL(18:0/20:4(5Z,8Z,11Z,14Z)/22:5(7Z,10Z,13Z,16Z,19Z)/22:5(4Z,7Z,10Z,13Z,16Z)) (SMP28278); Cardiolipin Biosynthesis CL(18:0/20:4(5Z,8Z,11Z,14Z)/22:5(7Z,10Z,13Z,16Z,19Z)/22:5(7Z,10Z,13Z,16Z,19Z)) (SMP28279); Cardiolipin Biosynthesis CL(18:0/20:4(5Z,8Z,11Z,14Z)/22:6(4Z,7Z,10Z,13Z,16Z,19Z)/18:0) (SMP28280); Cardiolipin Biosynthesis CL(18:0/20:4(5Z,8Z,11Z,14Z)/22:6(4Z,7Z,10Z,13Z,16Z,19Z)/20:4(5Z,8Z,11Z,14Z)) (SMP28281); Cardiolipin Biosynthesis CL(18:0/20:4(5Z,8Z,11Z,14Z)/22:6(4Z,7Z,10Z,13Z,16Z,19Z)/22:6(4Z,7Z,10Z,13Z,16Z,19Z)) (SMP28282); Cardiolipin Biosynthesis CL(18:0/22:5(4Z,7Z,10Z,13Z,16Z)/16:1(9Z)/16:1(9Z)) (SMP28283); Cardiolipin Biosynthesis CL(18:0/22:5(4Z,7Z,10Z,13Z,16Z)/16:1(9Z)/18:0) (SMP28284); Cardiolipin Biosynthesis CL(18:0/22:5(4Z,7Z,10Z,13Z,16Z)/16:1(9Z)/22:5(4Z,7Z,10Z,13Z,16Z)) (SMP28285); Cardiolipin Biosynthesis CL(18:0/22:5(4Z,7Z,10Z,13Z,16Z)/16:1(9Z)/22:5(7Z,10Z,13Z,16Z,19Z)) (SMP28286); Cardiolipin Biosynthesis CL(18:0/22:5(4Z,7Z,10Z,13Z,16Z)/18:0/22:5(4Z,7Z,10Z,13Z,16Z)) (SMP28287); Cardiolipin Biosynthesis CL(18:0/22:5(4Z,7Z,10Z,13Z,16Z)/18:0/22:5(7Z,10Z,13Z,16Z,19Z)) (SMP28288); Cardiolipin Biosynthesis CL(18:0/22:5(4Z,7Z,10Z,13Z,16Z)/18:0/22:6(4Z,7Z,10Z,13Z,16Z,19Z)) (SMP28289); Cardiolipin Biosynthesis CL(18:0/22:5(4Z,7Z,10Z,13Z,16Z)/18:1(11Z)/18:0) (SMP28290); Cardiolipin Biosynthesis CL(18:0/22:5(4Z,7Z,10Z,13Z,16Z)/18:1(11Z)/18:1(11Z)) (SMP28291); Cardiolipin Biosynthesis CL(18:0/22:5(4Z,7Z,10Z,13Z,16Z)/18:1(11Z)/18:1(9Z)) (SMP28292); Cardiolipin Biosynthesis CL(18:0/22:5(4Z,7Z,10Z,13Z,16Z)/18:1(11Z)/22:5(4Z,7Z,10Z,13Z,16Z)) (SMP28293); Cardiolipin Biosynthesis CL(18:0/22:5(4Z,7Z,10Z,13Z,16Z)/18:1(11Z)/22:5(7Z,10Z,13Z,16Z,19Z)) (SMP28294); Cardiolipin Biosynthesis CL(18:0/22:5(4Z,7Z,10Z,13Z,16Z)/18:1(9Z)/18:0) (SMP28295); Cardiolipin Biosynthesis CL(18:0/22:5(4Z,7Z,10Z,13Z,16Z)/18:1(9Z)/18:1(11Z)) (SMP28296); Cardiolipin Biosynthesis CL(18:0/22:5(4Z,7Z,10Z,13Z,16Z)/18:1(9Z)/18:1(9Z)) (SMP28297); Cardiolipin Biosynthesis CL(18:0/22:5(4Z,7Z,10Z,13Z,16Z)/18:1(9Z)/22:5(4Z,7Z,10Z,13Z,16Z)) (SMP28298); Cardiolipin Biosynthesis CL(18:0/22:5(4Z,7Z,10Z,13Z,16Z)/18:1(9Z)/22:5(7Z,10Z,13Z,16Z,19Z)) (SMP28299); Cardiolipin Biosynthesis CL(18:0/22:5(4Z,7Z,10Z,13Z,16Z)/18:2(9Z,12Z)/18:0) (SMP28300); Cardiolipin Biosynthesis CL(18:0/22:5(4Z,7Z,10Z,13Z,16Z)/18:2(9Z,12Z)/18:2(9Z,12Z)) (SMP28301); Cardiolipin Biosynthesis CL(18:0/22:5(4Z,7Z,10Z,13Z,16Z)/18:2(9Z,12Z)/22:5(4Z,7Z,10Z,13Z,16Z)) (SMP28302); Cardiolipin Biosynthesis CL(18:0/22:5(4Z,7Z,10Z,13Z,16Z)/18:2(9Z,12Z)/22:5(7Z,10Z,13Z,16Z,19Z)) (SMP28303); Cardiolipin Biosynthesis CL(18:0/22:5(4Z,7Z,10Z,13Z,16Z)/20:4(5Z,8Z,11Z,14Z)/18:0) (SMP28304); Cardiolipin Biosynthesis CL(18:0/22:5(4Z,7Z,10Z,13Z,16Z)/20:4(5Z,8Z,11Z,14Z)/20:4(5Z,8Z,11Z,14Z)) (SMP28305); Cardiolipin Biosynthesis CL(18:0/22:5(4Z,7Z,10Z,13Z,16Z)/20:4(5Z,8Z,11Z,14Z)/22:5(4Z,7Z,10Z,13Z,16Z)) (SMP28306); Cardiolipin Biosynthesis CL(18:0/22:5(4Z,7Z,10Z,13Z,16Z)/20:4(5Z,8Z,11Z,14Z)/22:5(7Z,10Z,13Z,16Z,19Z)) (SMP28307); Cardiolipin Biosynthesis CL(18:0/22:5(4Z,7Z,10Z,13Z,16Z)/22:5(4Z,7Z,10Z,13Z,16Z)/16:0) (SMP28308); Cardiolipin Biosynthesis CL(18:0/22:5(4Z,7Z,10Z,13Z,16Z)/22:5(4Z,7Z,10Z,13Z,16Z)/16:1(9Z)) (SMP28309); Cardiolipin Biosynthesis CL(18:0/22:5(4Z,7Z,10Z,13Z,16Z)/22:5(4Z,7Z,10Z,13Z,16Z)/18:0) (SMP28310); Cardiolipin Biosynthesis CL(18:0/22:5(4Z,7Z,10Z,13Z,16Z)/22:5(4Z,7Z,10Z,13Z,16Z)/18:1(11Z)) (SMP28311); Cardiolipin Biosynthesis CL(18:0/22:5(4Z,7Z,10Z,13Z,16Z)/22:5(4Z,7Z,10Z,13Z,16Z)/18:1(9Z)) (SMP28312); Cardiolipin Biosynthesis CL(18:0/22:5(4Z,7Z,10Z,13Z,16Z)/22:5(4Z,7Z,10Z,13Z,16Z)/18:2(9Z,12Z)) (SMP28313); Cardiolipin Biosynthesis CL(18:0/22:5(4Z,7Z,10Z,13Z,16Z)/22:5(4Z,7Z,10Z,13Z,16Z)/20:4(5Z,8Z,11Z,14Z)) (SMP28314); Cardiolipin Biosynthesis CL(18:0/22:5(4Z,7Z,10Z,13Z,16Z)/22:5(4Z,7Z,10Z,13Z,16Z)/22:5(4Z,7Z,10Z,13Z,16Z)) (SMP28315); Cardiolipin Biosynthesis CL(18:0/22:5(4Z,7Z,10Z,13Z,16Z)/22:5(4Z,7Z,10Z,13Z,16Z)/22:5(7Z,10Z,13Z,16Z,19Z)) (SMP28316); Cardiolipin Biosynthesis CL(18:0/22:5(4Z,7Z,10Z,13Z,16Z)/22:5(4Z,7Z,10Z,13Z,16Z)/22:6(4Z,7Z,10Z,13Z,16Z,19Z)) (SMP28317); Cardiolipin Biosynthesis CL(18:0/22:5(4Z,7Z,10Z,13Z,16Z)/22:5(7Z,10Z,13Z,16Z,19Z)/16:0) (SMP28318); Cardiolipin Biosynthesis CL(18:0/22:5(4Z,7Z,10Z,13Z,16Z)/22:5(7Z,10Z,13Z,16Z,19Z)/16:1(9Z)) (SMP28319); Cardiolipin Biosynthesis CL(18:0/22:5(4Z,7Z,10Z,13Z,16Z)/22:5(7Z,10Z,13Z,16Z,19Z)/18:0) (SMP28320); Cardiolipin Biosynthesis CL(18:0/22:5(4Z,7Z,10Z,13Z,16Z)/22:5(7Z,10Z,13Z,16Z,19Z)/18:1(11Z)) (SMP28321); Cardiolipin Biosynthesis CL(18:0/22:5(4Z,7Z,10Z,13Z,16Z)/22:5(7Z,10Z,13Z,16Z,19Z)/18:1(9Z)) (SMP28322); Cardiolipin Biosynthesis CL(18:0/22:5(4Z,7Z,10Z,13Z,16Z)/22:5(7Z,10Z,13Z,16Z,19Z)/18:2(9Z,12Z)) (SMP28323); Cardiolipin Biosynthesis CL(18:0/22:5(4Z,7Z,10Z,13Z,16Z)/22:5(7Z,10Z,13Z,16Z,19Z)/20:4(5Z,8Z,11Z,14Z)) (SMP28324); Cardiolipin Biosynthesis CL(18:0/22:5(4Z,7Z,10Z,13Z,16Z)/22:5(7Z,10Z,13Z,16Z,19Z)/22:5(4Z,7Z,10Z,13Z,16Z)) (SMP28325); Cardiolipin Biosynthesis CL(18:0/22:5(4Z,7Z,10Z,13Z,16Z)/22:5(7Z,10Z,13Z,16Z,19Z)/22:5(7Z,10Z,13Z,16Z,19Z)) (SMP28326); Cardiolipin Biosynthesis CL(18:0/22:5(4Z,7Z,10Z,13Z,16Z)/22:5(7Z,10Z,13Z,16Z,19Z)/22:6(4Z,7Z,10Z,13Z,16Z,19Z)) (SMP28327); Cardiolipin Biosynthesis CL(18:0/22:5(4Z,7Z,10Z,13Z,16Z)/22:6(4Z,7Z,10Z,13Z,16Z,19Z)/18:0) (SMP28328); Cardiolipin Biosynthesis CL(18:0/22:5(4Z,7Z,10Z,13Z,16Z)/22:6(4Z,7Z,10Z,13Z,16Z,19Z)/22:5(4Z,7Z,10Z,13Z,16Z)) (SMP28329); Cardiolipin Biosynthesis CL(18:0/22:5(4Z,7Z,10Z,13Z,16Z)/22:6(4Z,7Z,10Z,13Z,16Z,19Z)/22:5(7Z,10Z,13Z,16Z,19Z)) (SMP28330); Cardiolipin Biosynthesis CL(18:0/22:5(4Z,7Z,10Z,13Z,16Z)/22:6(4Z,7Z,10Z,13Z,16Z,19Z)/22:6(4Z,7Z,10Z,13Z,16Z,19Z)) (SMP28331); Cardiolipin Biosynthesis CL(18:0/22:5(7Z,10Z,13Z,16Z,19Z)/16:1(9Z)/16:1(9Z)) (SMP28332); Cardiolipin Biosynthesis CL(18:0/22:5(7Z,10Z,13Z,16Z,19Z)/16:1(9Z)/18:0) (SMP28333); Cardiolipin Biosynthesis CL(18:0/22:5(7Z,10Z,13Z,16Z,19Z)/16:1(9Z)/22:5(4Z,7Z,10Z,13Z,16Z)) (SMP28334); Cardiolipin Biosynthesis CL(18:0/22:5(7Z,10Z,13Z,16Z,19Z)/16:1(9Z)/22:5(7Z,10Z,13Z,16Z,19Z)) (SMP28335); Cardiolipin Biosynthesis CL(18:0/22:5(7Z,10Z,13Z,16Z,19Z)/18:0/22:5(7Z,10Z,13Z,16Z,19Z)) (SMP28336); Cardiolipin Biosynthesis CL(18:0/22:5(7Z,10Z,13Z,16Z,19Z)/18:0/22:6(4Z,7Z,10Z,13Z,16Z,19Z)) (SMP28337); Cardiolipin Biosynthesis CL(18:0/22:5(7Z,10Z,13Z,16Z,19Z)/18:1(11Z)/18:0) (SMP28338); Cardiolipin Biosynthesis CL(18:0/22:5(7Z,10Z,13Z,16Z,19Z)/18:1(11Z)/18:1(11Z)) (SMP28339); Cardiolipin Biosynthesis CL(18:0/22:5(7Z,10Z,13Z,16Z,19Z)/18:1(11Z)/18:1(9Z)) (SMP28340); Cardiolipin Biosynthesis CL(18:0/22:5(7Z,10Z,13Z,16Z,19Z)/18:1(11Z)/22:5(4Z,7Z,10Z,13Z,16Z)) (SMP28341); Cardiolipin Biosynthesis CL(18:0/22:5(7Z,10Z,13Z,16Z,19Z)/18:1(11Z)/22:5(7Z,10Z,13Z,16Z,19Z)) (SMP28342); Cardiolipin Biosynthesis CL(18:0/22:5(7Z,10Z,13Z,16Z,19Z)/18:1(9Z)/18:0) (SMP28343); Cardiolipin Biosynthesis CL(18:0/22:5(7Z,10Z,13Z,16Z,19Z)/18:1(9Z)/18:1(11Z)) (SMP28344); Cardiolipin Biosynthesis CL(18:0/22:5(7Z,10Z,13Z,16Z,19Z)/18:1(9Z)/18:1(9Z)) (SMP28345); Cardiolipin Biosynthesis CL(18:0/22:5(7Z,10Z,13Z,16Z,19Z)/18:1(9Z)/22:5(4Z,7Z,10Z,13Z,16Z)) (SMP28346); Cardiolipin Biosynthesis CL(18:0/22:5(7Z,10Z,13Z,16Z,19Z)/18:1(9Z)/22:5(7Z,10Z,13Z,16Z,19Z)) (SMP28347); Cardiolipin Biosynthesis CL(18:0/22:5(7Z,10Z,13Z,16Z,19Z)/18:2(9Z,12Z)/18:0) (SMP28348); Cardiolipin Biosynthesis CL(18:0/22:5(7Z,10Z,13Z,16Z,19Z)/18:2(9Z,12Z)/18:2(9Z,12Z)) (SMP28349); Cardiolipin Biosynthesis CL(18:0/22:5(7Z,10Z,13Z,16Z,19Z)/18:2(9Z,12Z)/22:5(4Z,7Z,10Z,13Z,16Z)) (SMP28350); Cardiolipin Biosynthesis CL(18:0/22:5(7Z,10Z,13Z,16Z,19Z)/18:2(9Z,12Z)/22:5(7Z,10Z,13Z,16Z,19Z)) (SMP28351); Cardiolipin Biosynthesis CL(18:0/22:5(7Z,10Z,13Z,16Z,19Z)/20:4(5Z,8Z,11Z,14Z)/18:0) (SMP28352)